One subsystem of biomass-fuc101 (y1zh2/the-GEM-of-Kosakonia), a genome-scale metabolic model of an organism or community that the file does not name: 6 reactions.
The model file names no subsystems; reactions are grouped by the subsystem or pathway that their identifiers have in BiGG, VMH, KEGG or MetaCyc, so a group may be only a fragment of its pathway.

- Metabolite id: adp_cMetabolite name: ADP C10H12N5O10P2Metabolite formula: C10H12N5O10P2 -> Metabolite id: atp_cMetabolite name: ATP C10H12N5O13P3Metabolite formula: C10H12N5O13P3 in the cytosol. ATP synthase (four protons for one ATP) (periplasm) (EC 3.6.3.14), no gene assigned.
- Metabolite id: mqn8_cMetabolite name: Menaquinone 8Metabolite formula: C51H72O2 + Metabolite id: nadh_cMetabolite name: Nicotinamide adenine dinucleotide - reducedMetabolite formula: C21H27N7O14P2 -> Metabolite id: mql8_cMetabolite name: Menaquinol 8Metabolite formula: C51H74O2 + Metabolite id: nad_cMetabolite name: Nicotinamide adenine dinucleotideMetabolite formula: C21H26N7O14P2 in the cytosol. NADH dehydrogenase (menaquinone-8 & 3 protons) (periplasm) (EC 1.6.5.3), no gene assigned.
- Metabolite id: nadph_cMetabolite name: Nicotinamide adenine dinucleotide phosphate - reducedMetabolite formula: C21H26N7O17P3 + Metabolite id: trdox_cMetabolite name: Oxidized thioredoxinMetabolite formula: C10H12N4O4S2 -> Metabolite id: nadp_cMetabolite name: Nicotinamide adenine dinucleotide phosphateMetabolite formula: C21H25N7O17P3 + Metabolite id: trdrd_cMetabolite name: Reduced thioredoxinMetabolite formula: C10H14N4O4S2 in the cytosol. Thioredoxin reductase (NADPH) (EC 1.6.4.5, 1.8.1.9), no gene assigned.
- Metabolite id: nadh_cMetabolite name: Nicotinamide adenine dinucleotide - reducedMetabolite formula: C21H27N7O14P2 + Metabolite id: q8_cMetabolite name: Ubiquinone-8Metabolite formula: C49H74O4 -> Metabolite id: nad_cMetabolite name: Nicotinamide adenine dinucleotideMetabolite formula: C21H26N7O14P2 + Metabolite id: q8h2_cMetabolite name: Ubiquinol-8Metabolite formula: C49H76O4 in the cytosol. NADH dehydrogenase (ubiquinone-8 & 3 protons) (periplasm) (EC 1.6.5.3), no gene assigned.
- 0.5 Metabolite id: o2_cMetabolite name: O2 O2Metabolite formula: O2 + Metabolite id: q8h2_cMetabolite name: Ubiquinol-8Metabolite formula: C49H76O4 -> Metabolite id: q8_cMetabolite name: Ubiquinone-8Metabolite formula: C49H74O4 in the cytosol. Cytochrome oxidase bo3 (ubiquinol-8: 4 protons) (periplasm), no gene assigned.
- 0.5 Metabolite id: o2_cMetabolite name: O2 O2Metabolite formula: O2 + Metabolite id: q8h2_cMetabolite name: Ubiquinol-8Metabolite formula: C49H76O4 -> Metabolite id: q8_cMetabolite name: Ubiquinone-8Metabolite formula: C49H74O4 in the cytosol. Cytochrome oxidase bd (ubiquinol-8: 2 protons), no gene assigned.

Subsystem: Oxidative Phosphorylation